AGORA2 Streptococcus mutans KK21: Pyrimidine catabolism
Organism: Streptococcus mutans KK21
14 reactions and 14 genes.

1. dCMP deaminase irreversible
   dCMP + Water + proton -> dUMP + Ammonium  (cytosol)
   Genes: D817_RS01390

2. 5-Nucleotidase (dUMP), EC 3.1.3.5, 3.1.3.89
   dUMP + Water -> Deoxyuridine + hydrogenphosphate  (cytosol)
   Genes: D817_RS04245

3. dCTP aminohydrolase (dUMP-forming)
   dCTP + 2 Water -> dUMP + Ammonium + Diphosphate  (cytosol)
   Genes: D817_RS04660 or WP_002262221.1

4. DUTP Diphosphatase, EC 3.6.1.-, 3.6.1.23, 3.6.1.9
   dUTP + Water -> dUMP + proton + Diphosphate  (cytosol)
   Genes: (WP_002262522.1 or D817_RS08215) or (WP_002262750.1 or D817_RS08555)

5. 5-Nucleotidase (UMP), EC 3.1.3.5
   Water + UMP -> hydrogenphosphate + Uridine  (cytosol)
   Genes: D817_RS04245

6. Pyrimidine-Nucleoside Phosphorylase (Uracil), EC 2.4.2.2, 2.4.2.3
   hydrogenphosphate + Uridine <-> alpha-D-Ribose 1-phosphate + uracil  (cytosol)
   Genes: (D817_RS04650 or WP_002262219.1) or D817_RS00175

7. pyrimidine nucleoside phosphorylase cytosine, EC 2.4.2.2
   cytosine + alpha-D-Ribose 1-phosphate <-> Cytidine + hydrogenphosphate  (cytosol)
   Genes: D817_RS04650 or WP_002262219.1

8. Cytidine Deaminase, EC 3.5.4.5
   Cytidine + Water + proton -> Ammonium + Uridine  (cytosol)
   Genes: (D817_RS04660 or WP_002262221.1) or D817_RS07085

9. 5-Nucleotidase (dCMP), EC 3.1.3.5, 3.1.3.89
   dCMP + Water -> Deoxycytidine + hydrogenphosphate  (cytosol)
   Genes: D817_RS04245

10. Deoxycytidine Deaminase, EC 3.5.4.5
   Deoxycytidine + Water + proton -> Deoxyuridine + Ammonium  (cytosol)
   Genes: (WP_002262221.1 or D817_RS04660) or D817_RS07085

11. 5-Nucleotidase (CMP), EC 3.1.3.5, 3.1.3.91
   CMP + Water -> Cytidine + hydrogenphosphate  (cytosol)
   Genes: D817_RS04245

12. 5-Nucleotidase (dTMP), EC 3.1.3.35, 3.1.3.5, 3.1.3.89
   dTMP + Water -> hydrogenphosphate + Thymidine  (cytosol)
   Genes: D817_RS04245

13. 5, 6-Dihydrouracil:NAD+ Oxidoreductase, EC 1.3.1.1
   5,6-dihydrouracil + Nicotinamide adenine dinucleotide -> proton + Nicotinamide adenine dinucleotide - reduced + uracil  (cytosol)
   Genes: WP_002261935.1 or D817_RS06185

14. 5, 6-Dihydrothymine:NAD+ Oxidoreductase, EC 1.3.1.1
   proton + Nicotinamide adenine dinucleotide - reduced + Thymine -> 5,6-dihydrothymine + Nicotinamide adenine dinucleotide  (cytosol)
   Genes: WP_002261935.1 or D817_RS06185